Path2Models BMID000000141391: Valine, leucine and isoleucine degradation
Organism: Rhodobacter capsulatus (strain ATCC BAA-309 / NBRC 16581 / SB1003)
28 reactions and 37 genes.
The model assigns no subsystems; reactions are grouped by the KEGG pathway of their KEGG reaction, so a group may be only a fragment of its pathway. Arrows are two-way because the pipeline did not curate directions.

reaction | equation | compartment | EC | gene rule | PMID
succinyl-CoA:acetoacetate CoA-transferase | acetoacetate + succinyl-CoA(5-) ⇌ acetoacetyl-CoA(4-) + succinate(2-) | intracellular | 2.8.3.5 | RCAP_RS15330 [RCAP_rcc03101] or RCAP_RS15335 [RCAP_rcc03102] | -
Acetyl-CoA:acetyl-CoA C-acetyltransferase | CoA + acetoacetyl-CoA(4-) ⇌ 2 acetyl-CoA(4-) | intracellular | 2.3.1.16, 2.3.1.9 | RCAP_RS02620 [RCAP_rcc00518] or RCAP_RS14790 [RCAP_rcc02992] or RCAP_RS15705 [RCAP_rcc03178] or RCAP_RS17065 [RCAP_rcc03449] | -
(S)-3-hydroxy-3-methylglutaryl-CoA acetoacetate-lyase (acetyl-CoA-forming) | acetoacetate + acetyl-CoA(4-) ⇌ (3S)-3-hydroxy-3-methylglutaryl-CoA(5-) | intracellular | 4.1.3.4 | RCAP_RS07505 [RCAP_rcc01515] or MetaCyc_GJIY_1539_MONOMER | -
(S)-3-Hydroxy-3-methylglutaryl-CoA hydro-lyase (trans-3-methylglutaconyl-CoA-forming) | H2O + 3-methylglutaconyl-CoA ⇌ (3S)-3-hydroxy-3-methylglutaryl-CoA(5-) | intracellular | 4.2.1.18 | RCAP_RS07510 [RCAP_rcc01516] or MetaCyc_GJIY_1540_MONOMER | -
3-Methylcrotonoyl-CoA:carbon-dioxide ligase (ADP-forming) | H(+) + ADP + phosphate + 3-methylglutaconyl-CoA ⇌ ATP + 3-methylbut-2-enoyl-CoA + bicarbonate | intracellular | 6.4.1.4 | RCAP_RS07490 [RCAP_rcc01512] or RCAP_RS07495 [RCAP_rcc01513] | -
Propanoyl-CoA:carbon-dioxide ligase (ADP-forming) | H(+) + (S)-methylmalonyl-CoA(5-) + ADP + phosphate ⇌ ATP + bicarbonate + propionyl-CoA(4-) | intracellular | 6.4.1.3 | RCAP_RS04540 [RCAP_rcc00906] or RCAP_RS04565 [RCAP_rcc00911] | -
(S)-Methylmalonate semialdehyde:NAD+ oxidoreductase (CoA-propanoylating) | CoA + NAD(+) + (S)-methylmalonate semialdehyde ⇌ NADH(2-) + CO(2) + propionyl-CoA(4-) | intracellular | 1.2.1.27 | RCAP_RS07755 [RCAP_rcc01565] | -
R07603 | 2 H(+) + (S)-3-methyl-2-oxovalerate + Thiamine diphosphate ⇌ CO(2) + 2-Methyl-1-hydroxybutyl-TPP | intracellular | 1.2.4.4 | lpdA [RCAP_rcc00726] or lpdA [RCAP_rcc01556] | -
R07604 | H(+) + [Dihydrolipoyllysine-residue (2-methylpropanoyl)transferase] S-(2-methylbutanoyl)dihydrolipoyllysine + Thiamine diphosphate ⇌ 2-Methyl-1-hydroxybutyl-TPP + Enzyme N6-(lipoyl)lysine | intracellular | 1.2.4.4 | lpdA [RCAP_rcc00726] or lpdA [RCAP_rcc01556] | -
enzyme N6-(dihydrolipoyl)lysine:NAD+ oxidoreductase | H(+) + NADH(2-) + Enzyme N6-(lipoyl)lysine ⇌ dihydrolipoylprotein + NAD(+) | intracellular | 1.8.1.4 | lpdA [RCAP_rcc00726] or lpdA [RCAP_rcc01556] or RCAP_RS03635 [RCAP_rcc00724] or odhB [RCAP_rcc00725] or RCAP_RS08440 [RCAP_rcc01703] or RCAP_RS08445 [RCAP_rcc01704] or pdhA [RCAP_rcc01705] | -
(S)-2-methylbutanoyl-CoA:enzyme N6-(dihydrolipoyl)lysine S-(2-methylbutanoyl)transferase | dihydrolipoylprotein + 2-methylbutanoyl-CoA ⇌ CoA + [Dihydrolipoyllysine-residue (2-methylpropanoyl)transferase] S-(2-methylbutanoyl)dihydrolipoyllysine | intracellular | 2.3.1.168 | lpdA [RCAP_rcc00726] or lpdA [RCAP_rcc01556] | -
3-Hydroxy-2-methylpropanoate:NAD+ oxidoreductase | 3-hydroxy-2-isobutyrate + NAD(+) ⇌ H(+) + NADH(2-) + (S)-methylmalonate semialdehyde | intracellular | 1.1.1.31, 1.1.1.35 | RCAP_RS02630 [RCAP_rcc00520] or mmsB [RCAP_rcc01562] or MetaCyc_GJIY_1586_MONOMER | -
(S)-Methylmalonate semialdehyde:NAD+ oxidoreductase | H2O + NAD(+) + (S)-methylmalonate semialdehyde ⇌ 2 H(+) + NADH(2-) + methylmalonate(2-) | intracellular | 1.2.1.3 | RCAP_RS01450 [RCAP_rcc00282] or RCAP_RS02745 [RCAP_rcc00544] or amaB [RCAP_rcc01470] or RCAP_RS10010 [RCAP_rcc02015] | -
(2S,3S)-3-hydroxy-2-methylbutanoyl-CoA:NAD+ oxidoreductase | H(+) + NADH(2-) + 2-methylacetoacetyl-CoA(4-) ⇌ (2S,3S)-3-hydroxy-2-methylbutanoyl-CoA(4-) + NAD(+) | intracellular | 1.1.1.178, 1.1.1.35 | RCAP_RS02630 [RCAP_rcc00520] | -
(2S,3S)-3-Hydroxy-2-methylbutanoyl-CoA hydro-liase | H2O + 2-methylbut-2-enoyl-CoA ⇌ (2S,3S)-3-hydroxy-2-methylbutanoyl-CoA(4-) | intracellular | 4.2.1.17 | RCAP_RS02630 [RCAP_rcc00520] | -
L-leucine:NAD+ oxidoreductase (deaminating) | H(+) + NADH(2-) + NH4(+) + 4-methyl-2-oxopentanoate ⇌ L-leucine zwitterion + H2O + NAD(+) | intracellular | 1.4.1.9 | RCAP_RS13695 [RCAP_rcc02765] or RCAP_RS15940 [RCAP_rcc03227] | -
L-Leucine:2-oxoglutarate aminotransferase | 4-methyl-2-oxopentanoate + L-glutamate ⇌ L-leucine zwitterion + 2-oxoglutarate | intracellular | 2.6.1.42, 2.6.1.6, 2.6.1.67 | RCAP_RS13695 [RCAP_rcc02765] or RCAP_RS15940 [RCAP_rcc03227] or MetaCyc_GJIY_2803_MONOMER or MetaCyc_GJIY_3271_MONOMER | -
L-Valine:2-oxoglutarate aminotransferase | 3-methyl-2-oxobutanoate + L-glutamate ⇌ L-valine zwitterion + 2-oxoglutarate | intracellular | 2.6.1.42, 2.6.1.6 | RCAP_RS13695 [RCAP_rcc02765] or RCAP_RS15940 [RCAP_rcc03227] or MetaCyc_GJIY_2803_MONOMER or MetaCyc_GJIY_3271_MONOMER | -
L-Isoleucine:2-oxoglutarate aminotransferase | 2-oxoglutarate + L-isoleucine zwitterion ⇌ (S)-3-methyl-2-oxovalerate + L-glutamate | intracellular | 2.6.1.42, 2.6.1.67 | RCAP_RS13695 [RCAP_rcc02765] or RCAP_RS15940 [RCAP_rcc03227] or MetaCyc_GJIY_2803_MONOMER or MetaCyc_GJIY_3271_MONOMER | -
L-Isoleucine:oxygen oxidoreductase (deaminating) | H2O + L-isoleucine zwitterion + dioxygen ⇌ NH4(+) + hydrogen peroxide + (S)-3-methyl-2-oxovalerate | intracellular | 1.4.3.2 | RCAP_RS13695 [RCAP_rcc02765] or RCAP_RS15940 [RCAP_rcc03227] | -
L-Valine:NAD+ oxidoreductase(deaminating) | H(+) + NADH(2-) + NH4(+) + 3-methyl-2-oxobutanoate ⇌ L-valine zwitterion + H2O + NAD(+) | intracellular | 1.4.1.23, 1.4.1.9 | RCAP_RS13695 [RCAP_rcc02765] or RCAP_RS15940 [RCAP_rcc03227] | -
L-3-amino-isobutanoate:2-oxoglutarate aminotransferase | 2-oxoglutarate + (S)-3-aminoisobutyric acid zwitterion ⇌ L-glutamate + (S)-methylmalonate semialdehyde | intracellular | 2.6.1.22 | MetaCyc_GJIY_3190_MONOMER | -
L-Alanine:3-oxopropanoate aminotransferase | L-alanine zwitterion + (S)-methylmalonate semialdehyde ⇌ (S)-3-aminoisobutyric acid zwitterion + pyruvate | intracellular | 2.6.1.18 | aptA [RCAP_rcc02598] | -
3-Hydroxyisopentyl-CoA hydro-lyase | H2O + 3-methylbut-2-enoyl-CoA ⇌ 3-hydroxyisovaleryl-CoA | intracellular | 4.2.1.17 | RCAP_RS02630 [RCAP_rcc00520] | -
3-methylbutanoyl-CoA:(acceptor) 2,3-oxidoreductase | H(+) + isovaleryl-CoA + FAD ⇌ H(+) + FADH2 + 3-methylbut-2-enoyl-CoA | intracellular | 1.3.8.4, 1.3.8.7, 1.3.99.10, 1.3.99.3 | RCAP_RS07480 [RCAP_rcc01510] | -
(R)-Methylmalonyl-CoA CoA-carbonylmutase | succinyl-CoA(5-) ⇌ (R)-methylmalonyl-CoA(5-) | intracellular | 5.4.99.2 | scpA [RCAP_rcc00912] | -
Methylmalonyl-CoA epimerase | (R)-methylmalonyl-CoA(5-) ⇌ (S)-methylmalonyl-CoA(5-) | intracellular | 5.1.99.1 | mce [RCAP_rcc00538] | -
(S)-3-Hydroxyisobutyryl-CoA hydro-lyase | H2O + methacrylyl-CoA ⇌ (S)-3-hydroxyisobutyryl-CoA | intracellular | 4.2.1.17 | RCAP_RS02630 [RCAP_rcc00520] | -

Genes: lpdA, RCAP_RS03635, odhB, RCAP_RS08440, RCAP_RS08445, pdhA, RCAP_RS02620, RCAP_RS14790, RCAP_RS15705, RCAP_RS17065, RCAP_RS07505, MetaCyc_GJIY_1539_MONOMER, RCAP_RS15330, RCAP_RS15335, RCAP_RS07510, MetaCyc_GJIY_1540_MONOMER, RCAP_RS07490, RCAP_RS07495, RCAP_RS02630, RCAP_RS07480, RCAP_RS13695, RCAP_RS15940, MetaCyc_GJIY_2803_MONOMER, MetaCyc_GJIY_3271_MONOMER, mmsB, MetaCyc_GJIY_1586_MONOMER, scpA, mce, RCAP_RS04540, RCAP_RS04565, RCAP_RS01450, RCAP_RS02745, amaB, RCAP_RS10010, RCAP_RS07755, aptA, MetaCyc_GJIY_3190_MONOMER